blankName (saracardoso/Metabolic_Models): Phenylalanine, tyrosine and tryptophan biosynthesis
Organism: Homo sapiens
106 reactions and 109 genes.

reaction | equation | compartment | EC | gene rule | PMID
MAR03940 | O2 + phenylalanine + tetrahydrobiopterin => dihydrobiopterin + H2O + tyrosine | cytosol | 1.14.16.1 | PAH | 3298976, 4074362 Closed in the default model.
MAR06728 | O2 + tetrahydrobiopterin + tyrosine => dihydrobiopterin + H2O + L-dopa | cytosol | 1.14.16.2 | TH | - Closed in the default model.
MAR06730 | L-dopa + SAM => 3-O-methyldopa + H+ + SAH | cytosol | 2.1.1.6 | COMT or LRRC51 or TOMT | 12075857
MAR06731 | H+ + L-dopa => CO2 + dopamine | cytosol | 4.1.1.28 | DDC | - Closed in the default model.
MAR06734 | H2O + salsolinol <=> acetaldehyde + dopamine | cytosol | - | - | 8891913, 10556560, 8891913, 10556560, 8891913, 10556560
MAR06765 | 3-methoxytyramine + acetaldehyde => H2O + N-methylsalsolinol | cytosol | - | - | 8891913, 10556560, 8891913, 8891913, 10556560, 10556560 Closed in the default model.
MAR06741 | ascorbate + dopamine + O2 => dehydroascorbic acid + H2O + noradrenaline | cytosol | 1.14.17.1 | DBH | - Closed in the default model.
MAR06743 | noradrenaline + SAM => adrenaline + H+ + SAH | cytosol | 2.1.1.28 | PNMT | -
MAR06745 | adrenaline + H2O + O2 => 3,4-dihydroxymandelaldehyde + H2O2 + methylamine | cytosol | 1.4.3.4 | MAOB or MAOA | -
MAR06753 | 3,4-dihydroxymandelaldehyde + H2O + NAD+ => 3,4-dihydroxymandelate + 2 H+ + NADH | cytosol | 1.2.1.5 | ALDH3B1 or ALDH3A1 or ALDH3B2 or ALDH1A3 | 10424772, 11958479, 3466164
MAR06755 | 3,4-dihydroxymandelate + SAM => H+ + SAH + vanillylmandelate | cytosol | 2.1.1.6 | COMT or LRRC51 or TOMT | - Closed in the default model.
MAR06754 | 3,4-dihydroxymandelaldehyde + H2O + NADP+ => 3,4-dihydroxymandelate + 2 H+ + NADPH | cytosol | 1.2.1.5 | ALDH3B1 or ALDH3A1 or ALDH3B2 or ALDH1A3 | 11790142, 12604221 Closed in the default model.
MAR06756 | 3,4-dihydroxymandelaldehyde + H+ + NADH <=> 3,4-dihydroxyphenylethyleneglycol + NAD+ | cytosol | 1.1.1.1 | ADHFE1 or ADH6 or ADH1A or ADH7 or ADH1B or ADH5 or ADH4 or ADH1C | -
MAR06746 | adrenaline + SAM => H+ + L-metanephrine + SAH | cytosol | 2.1.1.6 | COMT or LRRC51 or TOMT | -
MAR06747 | H2O + L-metanephrine + O2 => 3-methoxy-4-hydroxyphenylglycolaldehyde + H2O2 + methylamine | cytosol | 1.4.3.4 | MAOB or MAOA | - Closed in the default model.
MAR06748 | 3-methoxy-4-hydroxyphenylglycolaldehyde + H2O + NAD+ => 2 H+ + NADH + vanillylmandelate | cytosol | 1.2.1.5 | ALDH3B1 or ALDH3A1 or ALDH3B2 or ALDH1A3 | 17379813, 18621017
MAR06749 | 3-methoxy-4-hydroxyphenylglycolaldehyde + H2O + NADP+ => 2 H+ + NADPH + vanillylmandelate | cytosol | 1.2.1.5 | ALDH3B1 or ALDH3A1 or ALDH3B2 or ALDH1A3 | 17379813, 18621017 Closed in the default model.
MAR06750 | noradrenaline + SAM => H+ + normetanephrine + SAH | cytosol | 2.1.1.6 | COMT or LRRC51 or TOMT | -
MAR06751 | H2O + normetanephrine + O2 => 3-methoxy-4-hydroxyphenylglycolaldehyde + H+ + H2O2 + NH3 | cytosol | 1.4.3.4 | MAOB or MAOA | -
MAR06752 | H2O + noradrenaline + O2 => 3,4-dihydroxymandelaldehyde + H+ + H2O2 + NH3 | cytosol | 1.4.3.4 | MAOB or MAOA | -
MAR06758 | dopamine + H2O + O2 => 3,4-dihydroxyphenylacetaldehyde + H+ + H2O2 + NH3 | cytosol | 1.4.3.4, 1.4.3.6, 1.4.3.21, 1.4.3.22 | AOC1 or MAOB or AOC3 or AOC2 or MAOA | -
MAR06760 | 3,4-dihydroxyphenylacetaldehyde + H2O + NAD+ => 3,4-dihydroxyphenylacetate + 2 H+ + NADH | cytosol | 1.2.1.5 | ALDH3B1 or ALDH3A1 or ALDH3B2 or ALDH1A3 | - Closed in the default model.
MAR06762 | 3,4-dihydroxyphenylacetate + SAM => H+ + homovanillate + SAH | cytosol | 2.1.1.6 | COMT or LRRC51 or TOMT | -
MAR06761 | 3,4-dihydroxyphenylacetaldehyde + H2O + NADP+ => 3,4-dihydroxyphenylacetate + 2 H+ + NADPH | cytosol | 1.2.1.5 | ALDH3B1 or ALDH3A1 or ALDH3B2 or ALDH1A3 | -
MAR06763 | dopamine + SAM => 3-methoxytyramine + H+ + SAH | cytosol | 2.1.1.6 | COMT or LRRC51 or TOMT | -
MAR06764 | 3-methoxytyramine + H2O + O2 => 3-methoxy-4-hydroxyphenylacetaldehyde + H+ + H2O2 + NH3 | cytosol | 1.4.3.4 | MAOB or MAOA | - Closed in the default model.
MAR06766 | 3-methoxy-4-hydroxyphenylacetaldehyde + H2O + NAD+ => 2 H+ + homovanillate + NADH | cytosol | 1.2.1.5 | ALDH3B1 or ALDH3A1 or ALDH3B2 or ALDH1A3 | 17379813, 18621017 Closed in the default model.
MAR06767 | 3-methoxy-4-hydroxyphenylacetaldehyde + H2O + NADP+ => 2 H+ + homovanillate + NADPH | cytosol | 1.2.1.5 | ALDH3B1 or ALDH3A1 or ALDH3B2 or ALDH1A3 | 1898068 Closed in the default model.
MAR06808 | dopamine + H2O2 => dopamine-O-quinone + 2 H2O | cytosol | 1.11.1.7 | PRDX6 or EPX or PXDN or PXDNL or LPO | 9164836 Closed in the default model.
MAR06813 | dopamine-O-quinone + H2O2 => dopaminochrome + H+ + 2 H2O | cytosol | 1.11.1.7, 1.11.1.8, 1.11.2.2 | MPO or TPO or PRDX6 or EPX or LPO | - Closed in the default model.
MAR06817 | dopaminochrome + H+ + NADPH => leukoaminochrome + NADP+ | cytosol | 1.6.5.5 | CRYZ | 9164836 Closed in the default model.
MAR06729 | 2 H+ + O2 + tyrosine => H2O + L-dopa | cytosol | 1.14.18.1 | TYR | - Closed in the default model.
MAR06768 | AKG + tyrosine => 4-hydroxyphenylpyruvate + glutamate | cytosol | 2.6.1.1, 2.6.1.5, 2.6.1.57 | GOT1 or GOT2 or TAT | 15865, 3207426, 4396841, 7719646, 7999802 Closed in the default model.
MAR06772 | 4-hydroxyphenylpyruvate + O2 => CO2 + homogentisate | cytosol | 1.13.11.27 | HPD | 2014797, 3037254, 4627454 Closed in the default model.
MAR06774 | homogentisate + O2 => 4-maleylacetoacetate + H+ | cytosol | 1.13.11.5 | HGD | 7705358, 9244427
MAR06776 | 4-maleylacetoacetate => fumarylacetoacetate | cytosol | 5.2.1.2 | GSTZ1 | -
MAR06778 | fumarylacetoacetate + H2O => acetoacetate + fumarate + H+ | cytosol | 3.7.1.2 | FAH | 8364576
MAR06782 | 4-hydroxyphenylpyruvate + H+ + NADH => 4-hydroxyphenyllactate + NAD+ | cytosol | 1.1.1.222, 1.1.1.237 | - | -
MAR06783 | 4-hydroxyphenyllactate => 4-coumarate + H2O | cytosol | - | - | - Closed in the default model.
MAR06784 | 4-coumarate + ATP + CoA => 4-coumaroyl-CoA + AMP + PPi | cytosol | 6.2.1.12 | - | -
MAR06785 | 4-coumaroyl-CoA + CoA + H2O + NAD+ => 4-hydroxybenzoyl-CoA + acetyl-CoA + H+ + NADH | cytosol | - | - | -
MAR06786 | 4-hydroxybenzoyl-CoA + H2O => 4-hydroxybenzoate + CoA + H+ | cytosol | 3.1.2.23 | - | -
MAR04222 | 4-hydroxy-2-quinolinecarboxylic acid + glutamate + H2O <=> AKG + kynurenine | cytosol | 2.6.1.7 | AADAT or KYAT3 or KYAT1 | 10756023, 10756023
MAR04244 | 3-hydroxy-L-kynurenine + AKG => 4-(2-amino-3-hydroxyphenyl)-2,4-dioxobutanoate + glutamate | cytosol | 2.6.1.7 | AADAT or KYAT3 or KYAT1 | 1017797 Closed in the default model.
MAR04245 | 4-(2-amino-3-hydroxyphenyl)-2,4-dioxobutanoate => H2O + xanthurenate | cytosol | - | - | 18124509, 6027578 Closed in the default model.
MAR04246 | 3-hydroxy-L-kynurenine + AKG <=> glutamate + H2O + xanthurenate | cytosol | 2.6.1.7 | AADAT or KYAT3 or KYAT1 | 10559215, 8908429
MAR06725 | AKG + phenylalanine => glutamate + phenylpyruvate | cytosol | 2.6.1.1, 2.6.1.5, 2.6.1.57 | GOT1 or GOT2 or TAT | - Closed in the default model.
MAR06726 | O2 + phenylpyruvate => 2-hydroxyphenylacetate + CO2 | cytosol | 1.13.11.27 | HPD | -
MAR04220 | 3-hydroxy-L-kynurenine + H2O + NADP+ <=> H+ + kynurenine + NADPH + O2 | cytosol | 1.14.13.9 | KMO | -
MAR04224 | H2O + kynurenine => alanine + anthranilate + H+ | cytosol | 3.7.1.3 | KYNU | 12850267, 2243296, 2732805, 377059, 501446, 6027578, 6466295
MAR06720 | 2 H+ + kynurenine + UDP-glucuronate => 3-hydroxykynurenine-O-beta-D-glucoside + UDP | cytosol | - | - | - Closed in the default model.
MAR06721 | 3-hydroxykynurenine-O-beta-D-glucoside + NADH => 4-(2-amino-3-hydroxyphenyl)-4-oxobutanoic acid-O-glucoside + NAD+ + NH3 | cytosol | 3.5.4.- | - | 10409626 Closed in the default model.
MAR06770 | H2O + O2 + tyrosine => 4-hydroxyphenylpyruvate + H+ + H2O2 + NH3 | cytosol | 1.4.3.2 | IL4I1 | 15865, 3207426, 4396841, 7719646, 7999802
MAR06787 | H+ + tyrosine => CO2 + tyramine | cytosol | 4.1.1.28 | DDC | -
MAR06789 | H2O + O2 + tyramine => 4-hydroxyphenylacetaldehyde + H+ + H2O2 + NH3 | cytosol | 1.4.3.4, 1.4.3.21 | AOC1 or MAOB or AOC3 or AOC2 or MAOA | -
MAR06790 | 4-hydroxyphenylacetaldehyde + H2O + NAD+ => 4-hydroxyphenylacetate + 2 H+ + NADH | cytosol | 1.2.1.5 | ALDH3B1 or ALDH3A1 or ALDH3B2 or ALDH1A3 | - Closed in the default model.
MAR06791 | 4-hydroxyphenylacetaldehyde + H2O + NADP+ => 4-hydroxyphenylacetate + 2 H+ + NADPH | cytosol | 1.2.1.5 | ALDH3B1 or ALDH3A1 or ALDH3B2 or ALDH1A3 | -
MAR06874 | O2 + tyrosine => H2O + L-dopaquinone | cytosol | 1.14.18.1 | TYR | - Closed in the default model.
MAR06876 | 2-carboxy-2,3-dihydro-5,6-dihydroxyindole + L-dopaquinone => L-dopa + L-dopachrome | cytosol | - | - | 11744399 Closed in the default model.
MAR06888 | L-dopachrome => 5,6-dihydroxyindole-2-carboxylate | cytosol | 5.3.3.12 | DCT | - Closed in the default model.
MAR04214 | O2 + tryptophan => L-formylkynurenine | cytosol | 1.13.11.11, 1.13.11.52 | IDO1 or TDO2 or IDO2 | 10564724, 446865, 7514170 Closed in the default model.
MAR04216 | H2O + L-formylkynurenine => formate + H+ + kynurenine | cytosol | 3.5.1.49, 3.5.1.9 | AFMID | - Closed in the default model.
MAR04218 | H2O + L-formylkynurenine => alanine + formylanthranilate + H+ | cytosol | 3.7.1.3 | KYNU | 11354681, 162555, 17334708, 1772066 Closed in the default model.
MAR04219 | formylanthranilate + H2O => anthranilate + formate + H+ | cytosol | 3.5.1.9 | AFMID | 4140137, 4190298 Closed in the default model.
MAR04225 | 3-hydroxy-L-kynurenine + H2O => 3-hydroxyanthranilate + alanine | cytosol | 3.7.1.3 | KYNU | -
MAR04231 | 2-amino-3-carboxymuconate semialdehyde + H+ => 2-aminomuconate semialdehyde + CO2 | cytosol | 4.1.1.45 | ACMSD | 12140278
MAR04232 | 2-aminomuconate semialdehyde <=> H+ + H2O + picolinic acid | cytosol | - | - | 9291104
MAR04233 | 2-aminomuconate semialdehyde + H2O + NAD+ => 2-aminomuconate + 2 H+ + NADH | cytosol | 1.2.1.32 | - | - Closed in the default model.
MAR04235 | 2-aminomuconate + H2O + NADPH => 2-oxoadipate + NADP+ + NH3 | cytosol | 1.5.1.- | - | - Closed in the default model.
MAR04242 | glutaryl-CoA + H+ + ubiquinone => CO2 + crotonyl-CoA + ubiquinol | mitochondria | 1.3.8.6 | GCDH | 3081514 Closed in the default model.
MAR04243 | FAD + glutaryl-CoA + H+ => CO2 + crotonyl-CoA + FADH2 | mitochondria | 1.3.8.6 | GCDH | - Closed in the default model.
MAR06707 | H+ + tryptophan => CO2 + tryptamine | cytosol | 4.1.1.28 | DDC | -
MAR06713 | H2O + O2 + tryptamine => H+ + H2O2 + indole-3-acetaldehyde + NH3 | cytosol | 1.4.3.4, 1.4.3.22 | AOC1 or MAOB or MAOA | -
MAR06714 | H2O + indole-3-acetaldehyde + NAD+ => 2 H+ + indoleacetate + NADH | cytosol | 1.2.1.3 | ALDH3A2 or ALDH2 or ALDH1B1 or ALDH9A1 or ALDH7A1 | -
MAR06716 | 5-hydroxy-L-tryptophan + O2 => 5-hydroxy-N-formylkynurenine | cytosol | 1.13.11.52 | IDO1 or IDO2 | - Closed in the default model.
MAR06717 | 5-hydroxy-N-formylkynurenine + H2O => 5-hydroxykynurenine + formate + H+ | cytosol | 3.5.1.9 | AFMID | - Closed in the default model.
MAR06718 | 5-hydroxykynurenine + H+ => 5-hydroxykynurenamine + CO2 | cytosol | 4.1.1.28 | DDC | - Closed in the default model.
MAR06719 | 5-hydroxykynurenamine + O2 => 4,6-dihydroxyquinoline + H+ + H2O2 + NH3 | cytosol | 1.4.3.4 | MAOB or MAOA | - Closed in the default model.
MAR06736 | salsolinol + SAM => H+ + N-methylsalsolinol + SAH | cytosol | 2.1.1.6 | COMT or LRRC51 or TOMT | 10556560, 8891913, 10556560, 8891913, 10556560, 8891913, 10556560, 8891913 Closed in the default model.
MAR06738 | H2O + salsolinol-1-carboxylate => dopamine + pyruvate | cytosol | - | - | 10556560, 10556560, 8891914, 8891914, 8891914, 10556560 Closed in the default model.
MAR06740 | salsolinol-1-carboxylate => 1,2-dehydrosalsolinol + CO2 + 2 H+ | cytosol | 4.1.1.28 | DDC | 10556560, 8891913, 10556560, 8891913, 10556560, 8891913, 10556560, 8891913 Closed in the default model.
MAR06742 | 4,6,7-trihydroxy-1,2,3,4-tetrahydroisoquinoline + H2O => formaldehyde + noradrenaline | cytosol | - | - | 8891913 Closed in the default model.
MAR06807 | 6,7-dihydroxy-1,2,3,4-tetrahydroisoquinoline + H2O => dopamine + formaldehyde | cytosol | - | - | 8891913 Closed in the default model.
MAR06811 | 5-S-glutathionyl-dopamine => dopamine-O-quinone + GSH | cytosol | 2.5.1.18 | MGST1 or GSTO2 or GSTP1 or MGST2 or GSTT2 or GSTZ1 or GSTT2B or GSTM1 or GSTM5 or GSTM3 or MGST3 or GSTO1 or HPGDS or GSTM4 or GSTA4 or GSTA3 or GSTA5 or GSTK1 or GSTM2 or GSTA1 or GSTA2 | 9164836, 10903891 Closed in the default model.
MAR06849 | 3,5-diiodo-L-thyronine + NADPH => 3-monoiodo-L-thyronine + iodide + NADP+ | endoplasmic reticulum | 1.97.1.10 | DIO2 or DIO1 | - Closed in the default model.
MAR06841 | 3,5-diiodo-L-thyronine + iodide + NADP+ => NADPH + triiodothyronine | endoplasmic reticulum | 1.97.1.10 | DIO2 or DIO1 | - Closed in the default model.
MAR06875 | 2-carboxy-2,3-dihydro-5,6-dihydroxyindole + H+ => L-dopaquinone | cytosol | - | - | 11744399 Closed in the default model.
MAR06877 | 5-S-cysteinyldopa => cysteine + L-dopaquinone | cytosol | - | - | 8931873, 8819121, 8819121, 8931873, 8819121, 8931873 Closed in the default model.
MAR06883 | 5-S-glutathionyl-L-dopa => GSH + L-dopaquinone | cytosol | 2.5.1.18 | MGST1 or GSTO2 or GSTP1 or MGST2 or GSTT2 or GSTZ1 or GSTT2B or GSTM1 or GSTM5 or GSTM3 or MGST3 or GSTO1 or HPGDS or GSTM4 or GSTA4 or GSTA3 or GSTA5 or GSTK1 or GSTM2 or GSTA1 or GSTA2 | 10903891, 10903891, 10903891, 10903891 Closed in the default model.
MAR07628 | O2 + phenylalanine => 2-phenylacetamide + CO2 + H2O | cytosol | 1.11.1.7 | PRDX6 or EPX or PXDN or PXDNL or LPO | -
MAR07756 | 2-phenylacetamide + H2O => H+ + NH3 + phenylacetate | cytosol | 3.5.1.4 | FAAH2 | -
MAR08794 | ATP + CoA + phenylacetate => AMP + phenylacetyl-CoA + PPi | cytosol | - | - | -
MAR08795 | glutamine + phenylacetyl-CoA => CoA + phenylacetylglutamine | cytosol | - | - | -
MAR08796 | glycine + phenylacetyl-CoA => CoA + H+ + phenylacetylglycine | cytosol | 2.3.1.13 | GLYAT | - Closed in the default model.
MAR08539 | O2 + phenylalanine + tetrahydrobiopterin => 4alpha-hydroxytetrahydrobiopterin + tyrosine | cytosol | 1.14.16.1 | PAH | - Closed in the default model.
MAR06826 | 3,3-diiodo-L-thyronine + iodide + NADP+ <=> NADPH + triiodothyronine | cytosol | 1.97.1.10, 1.97.1.11 | DIO3 or DIO2 or DIO1 | -
MAR06854 | iodide + NADP+ + triiodothyronine <=> NADPH + thyroxine | cytosol | 1.97.1.10 | DIO2 or DIO1 | -
MAR06829 | 3,3-diiodo-L-thyronine + PAPS => 3,3-diiodo-L-thyronine-4-O-sulfate + H+ + PAP | cytosol | 2.8.2.- | NDST1 or UST or CHST10 or CHST8 or SULT4A1 or CHST5 or HS6ST1 or NDST4 or CHST4 or CHST7 or HS2ST1 or CHST9 or GAL3ST2 or NDST3 or NDST2 or HS6ST2 or SULT1B1 or CHST2 or GAL3ST3 or CHST6 or HS6ST3 or GAL3ST4 or SULT1C4 or SULT1C2 | 10199779, 9463486, 8767510, 11397879, 12039030 Closed in the default model.
MAR06831 | 3,3-diiodo-L-thyronine-4-O-sulfate + H2O => 3,3-diiodo-L-thyronine + H+ + sulfate | cytosol | 3.1.6.2 | STS | 8767510, 2765556, 7263841, 11861502, 3988241 Closed in the default model.
MAR06834 | 3,3-diiodo-L-thyronine + iodide + NADP+ <=> NADPH + reverse triiodthyronine | cytosol | 1.97.1.10 | DIO2 or DIO1 | -
MAR06838 | PAPS + reverse triiodthyronine => 3,5,3-triiodothyronine-4-sulfate + H+ + PAP | cytosol | 2.8.2.- | SULT1B1 or SULT1C2 | 10199779, 9463486, 8767510, 11397879, 12039030 Closed in the default model.
MAR06839 | 3,5,3-triiodothyronine-4-sulfate + H2O => H+ + reverse triiodthyronine + sulfate | cytosol | 3.1.6.2 | STS | 3988241, 8767510, 2765556, 7263841, 11861502 Closed in the default model.
MAR06844 | 3,5-diiodo-L-thyronine + PAPS => 3,5-diiodo-L-thyronine-4-O-sulfate + H+ + PAP | cytosol | 2.8.2.- | SULT1B1 or SULT1C2 | 10199779, 9463486, 8767510, 11397879, 12039030 Closed in the default model.
MAR06845 | 3,5-diiodo-L-thyronine-4-O-sulfate + H2O => 3,5-diiodo-L-thyronine + H+ + sulfate | cytosol | 3.1.6.2 | STS | 3988241, 8767510, 2765556, 7263841, 11861502 Closed in the default model.
MAR06850 | 3-monoiodo-L-thyronine + PAPS => 3-monoiodo-L-thyronine-4-O-sulfate + H+ + PAP | cytosol | 2.8.2.- | SULT1B1 or SULT1C2 | 10199779, 9463486, 8767510, 11397879, 12039030 Closed in the default model.
MAR06851 | 3-monoiodo-L-thyronine-4-O-sulfate + H2O => 3-monoiodo-L-thyronine + H+ + sulfate | cytosol | 3.1.6.2 | STS | 3988241, 8767510, 2765556, 7263841, 11861502 Closed in the default model.